# Valine, leucine and isoleucine biosynthesis - Bradyrhizobium sp. BWA-3-5
KEGG pathway brab00290
Organism: Bradyrhizobium sp. BWA-3-5 (Prokaryotes > Bacteria > Alphaproteobacteria > Bradyrhizobium)
Derived from the reference map by orthology, which does not show that the pathway is active here.
Only part of this genome's gene assignments is listed here.
Class: Metabolism > Amino acid metabolism

[Valine/isoleucine biosynthesis, pyruvate => valine / 2-oxobutanoate => isoleucine (module M00019, complete in this genome)]
1. Pyruvate => (S)-2-Acetolactate. (S)-2-Acetolactate + CO2 <=> 2 Pyruvate (R00226, EC 2.2.1.6). Catalysed by acetolactate synthase I/III small subunit: ilvN (RX331_08455).
2. (S)-2-Acetolactate <=> 3-Hydroxy-3-methyl-2-oxobutanoic acid (R05071, EC 1.1.1.86). Catalysed by ketol-acid reductoisomerase: ilvC (RX331_08475).
3. 3-Hydroxy-3-methyl-2-oxobutanoic acid <=> (R)-2,3-Dihydroxy-3-methylbutanoate. (R)-2,3-Dihydroxy-3-methylbutanoate + NADP+ <=> 3-Hydroxy-3-methyl-2-oxobutanoic acid + NADPH + H+ (R04440, EC 1.1.1.86). Catalysed by ketol-acid reductoisomerase: ilvC.
* Alternative to steps 2-3: (S)-2-Acetolactate => (R)-2,3-Dihydroxy-3-methylbutanoate. (R)-2,3-Dihydroxy-3-methylbutanoate + NADP+ <=> (S)-2-Acetolactate + NADPH + H+ (R04439, EC 1.1.1.86). Catalysed by ketol-acid reductoisomerase: ilvC.
4. (R)-2,3-Dihydroxy-3-methylbutanoate => 3-Methyl-2-oxobutanoic acid. Reaction R04441.
5. 3-Methyl-2-oxobutanoic acid => L-Valine. Reaction R01214.
6. New starting compound: 2-Oxobutanoate => (S)-2-Aceto-2-hydroxybutanoate. Pyruvate + 2-Oxobutanoate <=> (S)-2-Aceto-2-hydroxybutanoate + CO2 (R08648, EC 2.2.1.6). Catalysed by acetolactate synthase I/III small subunit: ilvN.
7. (S)-2-Aceto-2-hydroxybutanoate <=> (R)-3-Hydroxy-3-methyl-2-oxopentanoate (R05069, EC 1.1.1.86). Catalysed by ketol-acid reductoisomerase: ilvC.
8. (R)-3-Hydroxy-3-methyl-2-oxopentanoate <=> (R)-2,3-Dihydroxy-3-methylpentanoate. (R)-2,3-Dihydroxy-3-methylpentanoate + NADP+ <=> (R)-3-Hydroxy-3-methyl-2-oxopentanoate + NADPH + H+ (R05068, EC 1.1.1.86). Catalysed by ketol-acid reductoisomerase: ilvC.
9. (R)-2,3-Dihydroxy-3-methylpentanoate => (S)-3-Methyl-2-oxopentanoic acid. Reaction R05070.
10. (S)-3-Methyl-2-oxopentanoic acid => L-Isoleucine. Reaction R02199.

[Leucine biosynthesis, 2-oxoisovalerate => 2-oxoisocaproate (module M00432, complete in this genome)]
1. 3-Methyl-2-oxobutanoic acid + Acetyl-CoA => alpha-Isopropylmalate. Reaction R01213.
2. alpha-Isopropylmalate <=> (2R,3S)-3-Isopropylmalate. alpha-Isopropylmalate <=> 2-Isopropylmaleate + H2O (R03968, EC 4.2.1.33). Catalysed by 3-isopropylmalate/(R)-2-methylmalate dehydratase large subunit: leuC (RX331_01745); 3-isopropylmalate/(R)-2-methylmalate dehydratase small subunit: leuD (RX331_01710). Then: (2R,3S)-3-Isopropylmalate <=> 2-Isopropylmaleate + H2O (R04001, EC 4.2.1.33). Catalysed by 3-isopropylmalate/(R)-2-methylmalate dehydratase large subunit: leuC; 3-isopropylmalate/(R)-2-methylmalate dehydratase small subunit: leuD.
3. (2R,3S)-3-Isopropylmalate => 4-Methyl-2-oxopentanoate. Reaction R04426 then R01652.

[Further reactions]
* (R)-2-Methylmalate => 2-Methylmaleate. (R)-2-Methylmalate <=> 2-Methylmaleate + H2O (R03896, EC 4.2.1.35). Catalysed by 3-isopropylmalate/(R)-2-methylmalate dehydratase large subunit: leuC; 3-isopropylmalate/(R)-2-methylmalate dehydratase small subunit: leuD.
* 2-Methylmaleate => D-erythro-3-Methylmalate. 2-Methylmaleate + H2O <=> D-erythro-3-Methylmalate (R03898, EC 4.2.1.35). Catalysed by 3-isopropylmalate/(R)-2-methylmalate dehydratase large subunit: leuC; 3-isopropylmalate/(R)-2-methylmalate dehydratase small subunit: leuD.

[Modules complete in this genome]
* Valine/isoleucine biosynthesis, pyruvate => valine / 2-oxobutanoate => isoleucine (M00019)
* Isoleucine biosynthesis, threonine => 2-oxobutanoate => isoleucine (M00570)
* Leucine biosynthesis, 2-oxoisovalerate => 2-oxoisocaproate (M00432)
